A KEGG organism pathway
Organism: Salpingoeca rosetta (Eukaryotes > Protists > other Opisthokonta > Choanoflagellates)
Projected from a reference pathway through KEGG orthologs, so not all of it need apply to this organism.

[Reaction sequence 1]
(1) Sulfate => Adenylyl sulfate. ATP + Sulfate <=> Diphosphate + Adenylyl sulfate (R00529, EC 2.7.7.4). Catalysed by 3'-phosphoadenosine 5'-phosphosulfate synthase: PTSG_04127.
(2) Adenylyl sulfate => 3'-Phosphoadenylyl sulfate. ATP + Adenylyl sulfate <=> ADP + 3'-Phosphoadenylyl sulfate (R00509, EC 2.7.1.25). Catalysed by 3'-phosphoadenosine 5'-phosphosulfate synthase: PTSG_04127.
(3) 3'-Phosphoadenylyl sulfate => Sulfite. Thioredoxin + 3'-Phosphoadenylyl sulfate <=> Thioredoxin disulfide + Sulfite + Adenosine 3',5'-bisphosphate (R02021, EC 1.8.4.8). Catalysed by phosphoadenosine phosphosulfate reductase: PTSG_09582.
(4) Sulfite => Hydrogen sulfide. Hydrogen sulfide + 3 NADP+ + 3 H2O <=> Sulfite + 3 NADPH + 3 H+ (R00858, EC 1.8.1.2). Catalysed by sulfite reductase (NADPH) flavoprotein alpha-component: PTSG_09654; sulfite reductase (NADPH) hemoprotein beta-component: PTSG_09655.

[Further reactions]
* Hydrogen sulfide => L-Cysteine. O-Acetyl-L-serine + Hydrogen sulfide <=> L-Cysteine + Acetate (R00897, EC 2.5.1.47). Catalysed by cysteine synthase: PTSG_00752, PTSG_04093, PTSG_06179, PTSG_12407.

The pathway described above: Sulfur cycle - Salpingoeca rosetta
KEGG pathway sre01320
Class: Pathway map
